One subsystem of AGORA 1.03 Acidaminococcus intestini RyC-MR95, a genome-scale metabolic model of Acidaminococcus intestini RyC-MR95: 16 reactions and 16 genes.

- ATP + 5-Phospho-alpha-D-ribose 1-diphosphate → Diphosphate + 1-(5-Phosphoribosyl)-ATP in the cytosol. ATP phosphoribosyltransferase (EC 2.4.2.17), encoded by 568816.8.peg.872.
- H2O + 1-(5-Phosphoribosyl)-ATP → H+ + Diphosphate + 1-(5-Phosphoribosyl)-AMP in the cytosol. phosphoribosyl-ATP pyrophosphatase (EC 3.6.1.31), encoded by 568816.8.peg.880.
- H2O + 1-(5-Phosphoribosyl)-AMP → 1-(5-Phosphoribosyl)-5-[(5-phosphoribosylamino)methylideneamino]imidazole-4-carboxamide in the cytosol. phosphoribosyl-AMP cyclohydrolase (EC 3.5.4.19), encoded by 568816.8.peg.880.
- 1-(5-Phosphoribosyl)-5-[(5-phosphoribosylamino)methylideneamino]imidazole-4-carboxamide ⇌ 5-[(5-phospho-1-deoxyribulos-1-ylamino)methylideneamino]-1-(5-phosphoribosyl)imidazole-4-carboxamide in the cytosol. 1-(5-phosphoribosyl)-5-[(5-phosphoribosylamino)methylideneamino)imidazole-4-carboxamide isomerase (EC 5.3.1.16), encoded by 568816.8.peg.878.
- L-glutamine + 5-[(5-phospho-1-deoxyribulos-1-ylamino)methylideneamino]-1-(5-phosphoribosyl)imidazole-4-carboxamide → 5-Amino-1-(5-Phospho-D-ribosyl)imidazole-4-carboxamide + D-erythro-1-(Imidazol-4-yl)glycerol 3-phosphate + L-glutamate(1-) + H+ in the cytosol. Imidazole-glycerol-3-phosphate synthase (EC 2.4.2.-, 4.1.3.-, 4.3.2.), encoded by 568816.8.peg.1434 or 568816.8.peg.1708 or 568816.8.peg.877.
- D-erythro-1-(Imidazol-4-yl)glycerol 3-phosphate → H2O + 3-(Imidazol-4-yl)-2-oxopropyl phosphate in the cytosol. imidazoleglycerol-phosphate dehydratase (EC 4.2.1.19), encoded by 568816.8.peg.875 and 568816.8.peg.876.
- 2-Oxoglutarate + L-Histidinol phosphate ⇌ L-glutamate(1-) + 3-(Imidazol-4-yl)-2-oxopropyl phosphate in the cytosol. Histidinol-phosphate aminotransferase (EC 2.6.1.9), encoded by 568816.8.peg.874.
- H2O + L-Histidinol phosphate → L-Histidinol + phosphate in the cytosol. histidinol-phosphatase (EC 3.1.3.15), encoded by 568816.8.peg.2269.
- H2O + L-Histidinol + 2 NAD+ → 3 H+ + L-histidine + 2 NADH in the cytosol. histidinol dehydrogenase (EC 1.1.1.23), encoded by 568816.8.peg.873.
- L-histidine → Ammonium + Urocanate in the cytosol. Histidase, encoded by 568816.8.peg.288 or 568816.8.peg.285.
- H2O + Urocanate → 4-Imidazolone-5-propanoate in the cytosol. Urocanase (EC 4.2.1.49), encoded by 568816.8.peg.289.
- 4-Imidazolone-5-propanoate + H2O → N-Formimidoyl-L-glutamate + H+ in the cytosol. Imidazolonepropionase (EC 3.5.2, 3.5.2.7), encoded by 568816.8.peg.290.
- N-Formimidoyl-L-glutamate + H+ + 5,6,7,8-Tetrahydrofolate → 5-Formiminotetrahydrofolate + L-glutamate(1-) in the cytosol. Glutamate Formimidoyltransferase (EC 2.1.2.5, 4.3.1.4), no gene assigned.
- L-Histidinol + NAD+ ⇌ H+ + L-Histidinal + NADH in the cytosol. L-histidinol:NAD+ oxidoreductase, encoded by 568816.8.peg.873.
- H2O + L-Histidinal + NAD+ → 2 H+ + L-histidine + NADH in the cytosol. L-histidinal:NAD+ oxidoreductase, encoded by 568816.8.peg.873.
- H2O + imidazole-4-acetaldehyde + NAD+ → 2 H+ + imidazol-4-ylacetate + NADH in the cytosol. Imidazole Acetaldeyde Dehydrogenase (EC 1.2.1.3), encoded by 568816.8.peg.2333.

Genes: 568816.8.peg.872, 568816.8.peg.288, 568816.8.peg.285, 568816.8.peg.873, 568816.8.peg.2269, 568816.8.peg.874, 568816.8.peg.1434, 568816.8.peg.1708, 568816.8.peg.877, 568816.8.peg.875, 568816.8.peg.876, 568816.8.peg.2333, 568816.8.peg.290, 568816.8.peg.880, 568816.8.peg.878, 568816.8.peg.289

Subsystem: Histidine metabolism